Purine synthesis in Streptococcus pneumoniae GA43380
Subsystem of AGORA2 Streptococcus pneumoniae GA43380, a genome-scale metabolic model of Streptococcus pneumoniae GA43380, version 2.01. It holds 11 reactions and 9 genes.

1. adenylsuccinate lyase, EC 4.3.2.2
   N6-(1,2-Dicarboxyethyl)-AMP <-> AMP + Fumarate  (cytosol)
   Genes: SPAR78_RS03900
   Rhea 16856; KEGG R01083; MetaNetX MNXR95493

2. adenylosuccinate lyase, EC 4.3.2.2
   (S)-2-[5-Amino-1-(5-phospho-D-ribosyl)imidazole-4-carboxamido]succinate <-> 5-Amino-1-(5-Phospho-D-ribosyl)imidazole-4-carboxamide + Fumarate  (cytosol)
   Genes: SPAR78_RS03900
   MetaNetX MNXR95494

3. Phosphoribosylaminoimidazolecarboxamide Formyltransferase, EC 2.1.2.3
   10-Formyltetrahydrofolate + 5-Amino-1-(5-Phospho-D-ribosyl)imidazole-4-carboxamide <-> 5-Formamido-1-(5-phospho-D-ribosyl)imidazole-4-carboxamide + 5,6,7,8-Tetrahydrofolate  (cytosol)
   Genes: 760819.3.58_12.peg
   Rhea 22195; KEGG R04560; MetaNetX MNXR95639

4. IMP Cyclohydrolase, EC 2.1.2.3, 3.5.4.10
   H2O + IMP <-> 5-Formamido-1-(5-phospho-D-ribosyl)imidazole-4-carboxamide  (cytosol)
   Genes: 760819.3.58_12.peg
   Rhea 18448; KEGG R01127; MetaNetX MNXR100783

5. Glutamine Phosphoribosyldiphosphate Amidotransferase, EC 2.4.2.14
   L-glutamine + H2O + 5-Phospho-alpha-D-ribose 1-diphosphate -> L-glutamate + Diphosphate + 5-Phospho-beta-D-ribosylamine  (cytosol)
   Genes: 760819.3.55.peg
   Rhea 14908; KEGG R01072; MetaNetX MNXR100287

6. phosphoribosylglycinamide synthetase, EC 6.3.4.13
   ATP + Glycine + 5-Phospho-beta-D-ribosylamine -> ADP + N1-(5-Phospho-D-ribosyl)glycinamide + H+ + phosphate  (cytosol)
   Genes: 760819.3.59.peg
   MetaNetX MNXR69784

7. phosphoribosylglycinamide formyltransferase, irreversible, EC 2.1.2.2
   10-Formyltetrahydrofolate + N1-(5-Phospho-D-ribosyl)glycinamide -> N2-Formyl-N1-(5-phospho-D-ribosyl)glycinamide + H+ + 5,6,7,8-Tetrahydrofolate  (cytosol)
   Genes: 760819.3.57_3.peg
   MetaNetX MNXR2551

8. Phosphoribosylformylglycinamidine Synthase, EC 6.3.5.3
   ATP + N2-Formyl-N1-(5-phospho-D-ribosyl)glycinamide + L-glutamine + H2O -> ADP + 2-(Formamido)-N1-(5-phospho-D-ribosyl)acetamidine + L-glutamate + H+ + phosphate  (cytosol)
   Genes: 760819.3.54_5_6.peg or 760819.3.54_5_6.peg
   MetaNetX MNXR103165

9. phosphoribosylaminoimidazole synthase, EC 6.3.3.1
   ATP + 2-(Formamido)-N1-(5-phospho-D-ribosyl)acetamidine -> ADP + 5-amino-1-(5-phospho-D-ribosyl)imidazole + 2 H+ + phosphate  (cytosol)
   Genes: 760819.3.56_8.peg
   MetaNetX MNXR103157

10. Phosphoribosylaminoimidazole carboxylase, EC 4.1.1.21
   5-amino-1-(5-phospho-D-ribosyl)imidazole + ATP + Bicarbonate -> 5-amino-1-(5-phospho-D-ribosyl)imidazole-4-carboxylate + ADP + H+ + phosphate  (cytosol)
   Genes: 760819.3.62_9.peg
   MetaNetX MNXR79878

11. phosphoribosylaminoimidazolesuccinocarboxamide synthase, EC 6.3.2.6
   5-amino-1-(5-phospho-D-ribosyl)imidazole-4-carboxylate + L-aspartate + ATP -> (S)-2-[5-Amino-1-(5-phospho-D-ribosyl)imidazole-4-carboxamido]succinate + ADP + H+ + phosphate  (cytosol)
   Genes: 760819.3.53_10.peg
   MetaNetX MNXR103158

Genes: SPAR78_RS03900, 760819.3.58_12.peg, 760819.3.62_9.peg, 760819.3.57_3.peg, 760819.3.55.peg, 760819.3.59.peg, 760819.3.56_8.peg, 760819.3.53_10.peg, 760819.3.54_5_6.peg